One subsystem of KBase model GCF_000183405.1, a genome-scale metabolic model of Calditerrivibrio nitroreducens DSM 19672: 11 reactions and 10 genes.
The model file names no subsystems; reactions are grouped by the subsystem or pathway that their identifiers have in BiGG, VMH, KEGG or MetaCyc, so a group may be only a fragment of its pathway.

1. CoA:apo-[acyl-carrier-protein] pantetheinephosphotransferase, EC 2.7.8.-, 2.7.8.7
   CoA + apo-ACP <=> Adenosine 3-5-bisphosphate + ACP  (cytosol)
   Genes: CALNI_RS07255

2. ATP:pantothenate 4'-phosphotransferase, EC 2.7.1.33
   ATP + PAN <=> ADP + H+ + 4-phosphopantothenate  (cytosol)
   Genes: CALNI_RS08455

3. (R)-4'-Phosphopantothenate:L-cysteine ligase, EC 6.3.2.5
   CTP + L-Cysteine + 4-phosphopantothenate => PPi + CMP + 2 H+ + (R)-4'-Phosphopantothenoyl-L-cysteine  (cytosol)
   Genes: CALNI_RS05075

4. N-[(R)-4'-Phosphopantothenoyl]-L-cysteine carboxy-lyase, EC 4.1.1.36
   H+ + (R)-4'-Phosphopantothenoyl-L-cysteine => CO2 + Phosphopantetheine  (cytosol)
   Genes: CALNI_RS05075

5. ATP:pantetheine-4'-phosphate adenylyltransferase, EC 2.7.7.3
   ATP + Phosphopantetheine <=> PPi + Dephospho-CoA  (cytosol)
   Genes: CALNI_RS03255

6. ATP:dephospho-CoA 3'-phosphotransferase, EC 2.7.1.24
   ATP + Dephospho-CoA => ADP + CoA + H+  (cytosol)
   Genes: CALNI_RS00210

7. (R)-4'-Phosphopantothenate:L-cysteine ligase, EC 6.3.2.5, 6.3.2.51
   ATP + L-Cysteine + 4-phosphopantothenate => PPi + AMP + 2 H+ + (R)-4'-Phosphopantothenoyl-L-cysteine  (cytosol)
   Genes: CALNI_RS05075

8. (R)-Pantoate:NADP+ 2-oxidoreductase, EC 1.1.1.169
   NADP + Pantoate <=> NADPH + H+ + 2-Dehydropantoate  (cytosol)
   Genes: CALNI_RS04150 or (CALNI_RS10755 and CALNI_RS03045)

9. 5,10-Methylenetetrahydrofolate:3-methyl-2-oxobutanoate hydroxymethyltransferase, EC 2.1.2.11
   H2O + 3-Methyl-2-oxobutanoate + 5-10-Methylenetetrahydrofolate <=> Tetrahydrofolate + 2-Dehydropantoate  (cytosol)
   Genes: CALNI_RS05600

10. 2,3-Dihydroxy-3-methylbutanoate:NADP+ oxidoreductase (isomerizing), EC 1.1.1.86
   NADPH + H+ + ALCTT <=> NADP + 2,3-Dihydroxy-isovalerate  (cytosol)
   Genes: CALNI_RS04150

11. 2,3-Dihydroxy-3-methylbutanoate hydro-lyase, EC 4.2.1.9
   2,3-Dihydroxy-isovalerate => H2O + 3-Methyl-2-oxobutanoate  (cytosol)
   Genes: CALNI_RS03785

Subsystem: Pantothenate and CoA biosynthesis